One subsystem of unknown_taxon_SEED_model (freiburgermsu/CommScores), a genome-scale metabolic model of an organism or community that the file does not name: 10 reactions and 19 genes.
The model file names no subsystems; reactions are grouped by the subsystem or pathway that their identifiers have in BiGG, VMH, KEGG or MetaCyc, so a group may be only a fragment of its pathway.

reaction | equation | compartment | EC | gene rule | PMID
rxn41452_c0 | S-Adenosyl-L-methionine + Malonyl-acyl-carrierprotein- <=> S-Adenosyl-homocysteine + Malonyl-acp-methyl-ester | cytosol | 2.1.1.197 | PAg3_S12_assembly.RAST.CDS.1917 or PAg3_S12_assembly.RAST.CDS.1917_mRNA | -
3 oxo glutaryl acp methyl ester synthase | Malonyl-acyl-carrierprotein- + Malonyl-acp-methyl-ester <=> CO2 + ACP + 3-Ketoglutaryl-ACP-methyl-ester | cytosol | - | (PAg3_S12_assembly.RAST.CDS.2380 or PAg3_S12_assembly.RAST.CDS.2380_mRNA) or PAg3_S12_assembly.RAST.CDS.2167 or (PAg3_S12_assembly.RAST.CDS.2219 or PAg3_S12_assembly.RAST.CDS.2219_mRNA or PAg3_S12_assembly.RAST.CDS.4100 or PAg3_S12_assembly.RAST.CDS.4100_mRNA) or PAg3_S12_assembly.RAST.CDS.2164 or PAg3_S12_assembly.RAST.CDS.2152 | -
3-oxo-glutaryl-[acp] methyl ester reductase | NADPH + H+ + 3-Ketoglutaryl-ACP-methyl-ester <=> NADP + 3-Hydroxyglutaryl-ACP-methyl-ester | cytosol | 1.1.1.100 | PAg3_S12_assembly.RAST.CDS.2217 or PAg3_S12_assembly.RAST.CDS.2166 | -
RXN-11477 | 3-Hydroxyglutaryl-ACP-methyl-ester => H2O + Enoylglutaryl-ACP-methyl-esters | cytosol | 4.2.1.59 | PAg3_S12_assembly.RAST.CDS.1361 or PAg3_S12_assembly.RAST.CDS.1361_mRNA | -
RXN-11478 | NADPH + H+ + Enoylglutaryl-ACP-methyl-esters <=> NADP + Glutaryl-ACP-methyl-esters | cytosol | 1.3.1.10 | PAg3_S12_assembly.RAST.CDS.378 or PAg3_S12_assembly.RAST.CDS.378_mRNA | -
RXN-11479 | Malonyl-acyl-carrierprotein- + Glutaryl-ACP-methyl-esters => CO2 + ACP + 3-Ketopimeloyl-ACP-methyl-esters | cytosol | 2.3.1.41 | PAg3_S12_assembly.RAST.CDS.2164 and PAg3_S12_assembly.RAST.CDS.2152 and (PAg3_S12_assembly.RAST.CDS.2380 or PAg3_S12_assembly.RAST.CDS.2380_mRNA) and PAg3_S12_assembly.RAST.CDS.2167 | -
3-oxo-pimeloyl-[acp] methyl ester reductase | NADPH + H+ + 3-Ketopimeloyl-ACP-methyl-esters <=> NADP + 3-hydroxypimeloyl-ACP-methyl-esters | cytosol | 1.1.1.100 | PAg3_S12_assembly.RAST.CDS.2217 or PAg3_S12_assembly.RAST.CDS.2166 | -
RXN-11481 | 3-hydroxypimeloyl-ACP-methyl-esters => H2O + Enoylpimeloyl-ACP-methyl-esters | cytosol | 4.2.1.59 | PAg3_S12_assembly.RAST.CDS.1361 or PAg3_S12_assembly.RAST.CDS.1361_mRNA | -
RXN-11482 | NADPH + H+ + Enoylpimeloyl-ACP-methyl-esters <=> NADP + O-[S-(6-methoxycarbonylhexanoyl)pantetheine-4'-phosphoryl]-L-serine(1-) residue | cytosol | 1.3.1.10 | PAg3_S12_assembly.RAST.CDS.378 or PAg3_S12_assembly.RAST.CDS.378_mRNA | -
biotin synthase | 2 S-Adenosyl-L-methionine + L-Cysteine + Dethiobiotin => L-Alanine + 2 L-Methionine + BIOT + 2 5'-Deoxyadenosine | cytosol | 2.8.1.6 | PAg3_S12_assembly.RAST.CDS.1915 or PAg3_S12_assembly.RAST.CDS.1915_mRNA | -

Genes: PAg3_S12_assembly.RAST.CDS.2217, PAg3_S12_assembly.RAST.CDS.2166, PAg3_S12_assembly.RAST.CDS.2380, PAg3_S12_assembly.RAST.CDS.2380_mRNA, PAg3_S12_assembly.RAST.CDS.2167, PAg3_S12_assembly.RAST.CDS.2219, PAg3_S12_assembly.RAST.CDS.2219_mRNA, PAg3_S12_assembly.RAST.CDS.4100, PAg3_S12_assembly.RAST.CDS.4100_mRNA, PAg3_S12_assembly.RAST.CDS.2164, PAg3_S12_assembly.RAST.CDS.2152, PAg3_S12_assembly.RAST.CDS.1361, PAg3_S12_assembly.RAST.CDS.1361_mRNA, PAg3_S12_assembly.RAST.CDS.1917, PAg3_S12_assembly.RAST.CDS.1917_mRNA, PAg3_S12_assembly.RAST.CDS.378, PAg3_S12_assembly.RAST.CDS.378_mRNA, PAg3_S12_assembly.RAST.CDS.1915, PAg3_S12_assembly.RAST.CDS.1915_mRNA

Subsystem: biotin biosynthesis I